One subsystem of SRR9222460.asm1 (Gibbons-Lab/2021_microbiome_course_data), a genome-scale metabolic model of an organism or community that the file does not name: 11 reactions and 7 genes.
The model file names no subsystems; reactions are grouped by the subsystem or pathway that their identifiers have in BiGG, VMH, KEGG or MetaCyc, so a group may be only a fragment of its pathway.

reaction | equation | compartment | EC | gene rule | PMID
DGTP:pyruvate 2-O-phosphotransferase, cytosol | DGDP + H+ + Phosphoenolpyruvate -> DGTP + Pyruvate | cytosol | 2.7.1.40 | k141_146_73 or k141_58_74 | -
ANTDR | ATP + Reduced FMN -> DATP + FMN C17H19N4O9P + H2O | cytosol | - | k141_7_1 | -
AP3S | ADP + ATP + 4 H+ -> P1,P3-Bis(5-adenosyl) triphosphate + Diphosphate | cytosol | - | k141_96_18 | -
TPHAP | H2O + P1,P3-Bis(5-adenosyl) triphosphate -> ADP + AMP + 5 H+ | cytosol | - | - | -
Deoxyguanosine kinase | ATP + Deoxyguanosine -> ADP + DGMP + H+ | cytosol | 2.7.1.113, 2.7.1.145, 2.7.1.74 | k141_122_363 | -
GDPDPKE | ATP + GTP + 6 H+ -> AMP + PppGpp | cytosol | - | k141_122_45 or k141_76_12 | -
GDTPR | H2O + PppGpp -> 8 H+ + Phosphate + Guanosine 3',5'-bis(diphosphate) | cytosol | - | k141_76_12 | -
PPGPPDPE | H2O + PppGpp -> GTP + 7 H+ + Diphosphate | cytosol | - | k141_122_45 | -
R1PI | 2-Deoxy-D-ribose 1-phosphate + 2 H+ <-> 2-deoxy-alpha-D-ribose 1-phosphate | cytosol | - | - | -
RNTR2_2 | Reduced FMN + GTP -> DGTP + FMN C17H19N4O9P + H2O | cytosol | - | k141_7_1 | -
DATP:pyruvate O2-phosphotransferase Purine metabolism EC:2.7.1.40 | DADP + H+ + Phosphoenolpyruvate -> DATP + Pyruvate | cytosol | 2.7.1.40 | k141_146_73 or k141_58_74 | -

Subsystem: Purine metabolism